A KEGG organism pathway
Organism: Collinsella stercoris (Prokaryotes > Bacteria > Actinomycetota > Collinsella)
Genes are placed on KEGG's reference pathway by orthology. The organism may not use every step.

[Reactions]
  Acetaldehyde => Acetyl-CoA. Acetaldehyde + CoA + NAD+ <=> Acetyl-CoA + NADH + H+ (R00228, EC 1.2.1.10). Catalysed by acetaldehyde dehydrogenase / alcohol dehydrogenase: adhE (LK434_03085).
  1-Hydroxymethylnaphthalene => 1-Naphthaldehyde. 1-Hydroxymethylnaphthalene + NAD+ <=> 1-Naphthaldehyde + NADH + H+ (R06917, EC 1.1.1.1). Catalysed by acetaldehyde dehydrogenase / alcohol dehydrogenase: adhE.
  (2-Naphthyl)methanol => 2-Naphthaldehyde. (2-Naphthyl)methanol + NAD+ <=> 2-Naphthaldehyde + NADH + H+ (R06927, EC 1.1.1.1). Catalysed by acetaldehyde dehydrogenase / alcohol dehydrogenase: adhE.

Name of this pathway: Degradation of aromatic compounds - Collinsella stercoris
KEGG pathway cstc01220
Class: Pathway map
